One subsystem of EMBL GEMs Corynebacterium jeikeium K411, a genome-scale metabolic model of Corynebacterium jeikeium K411: 62 reactions and 32 genes.
The model file names no subsystems; reactions are grouped by the subsystem or pathway that their identifiers have in BiGG, VMH, KEGG or MetaCyc, so a group may be only a fragment of its pathway.

reaction | equation | compartment | EC | gene rule | PMID
2 Phosphoglycolate transport inout via proton symport | H+ [extracellular space] + 2-Phosphoglycolate [extracellular space] <-> 2-Phosphoglycolate [cytosol] + H+ [cytosol] | several | - | - | -
ACYSBMNt | Acetyl-cystine-bimane [cytosol] <-> Acetyl-cystine-bimane [extracellular space] | several | - | - | -
Adenosine transport in via proton symport | Adenosine [extracellular space] + H+ [extracellular space] -> Adenosine [cytosol] + H+ [cytosol] | several | - | - | -
Beta Alanine transport in via proton symport | Beta-Alanine [extracellular space] + H+ [extracellular space] -> Beta-Alanine [cytosol] + H+ [cytosol] | several | - | WP_005292213.1 | -
BMNt | Bimane [cytosol] <-> Bimane [extracellular space] | several | - | - | -
Calcium efflux  via ABC system | ATP [cytosol] + Calcium [cytosol] + H2O [cytosol] -> ADP [cytosol] + H+ [cytosol] + Phosphate [cytosol] + Calcium [extracellular space] | several | 3.6.3, 3.6.3.8 | WP_011272987.1 | -
Calcium transport inout via proton antiporter | Calcium [cytosol] + H+ [extracellular space] <-> H+ [cytosol] + Calcium [extracellular space] | several | - | - | -
Cadmium transport out via ABC system | ATP [cytosol] + Cadmium [cytosol] + H2O [cytosol] -> ADP [cytosol] + H+ [cytosol] + Phosphate [cytosol] + Cadmium [extracellular space] | several | 3.6.3.46 | CJEIK_RS07710 | -
Cadminum transport out via antiport | Cadmium [cytosol] + H+ [extracellular space] + Potassium [extracellular space] -> H+ [cytosol] + Potassium [cytosol] + Cadmium [extracellular space] | several | - | WP_080561531.1 | -
Citrulline reversible transport via proton symport | H+ [extracellular space] + L-Citrulline [extracellular space] <-> L-Citrulline [cytosol] + H+ [cytosol] | several | - | - | -
Chloride transport via proton antiport (2:1) (periplasm) | H+ [cytosol] + 2 Chloride [extracellular space] <-> 2 Chloride [cytosol] + H+ [extracellular space] | several | - | - | -
Cytidine transport in via proton symport | Cytidine [extracellular space] + H+ [extracellular space] -> Cytidine [cytosol] + H+ [cytosol] | several | - | - | -
Diacetyl transport out via proton antiport | H+ [extracellular space] + Diacetyl [cytosol] -> H+ [cytosol] + Diacetyl [extracellular space] | several | - | - | -
D-alanine transport via proton symport | D-Alanine [extracellular space] + H+ [extracellular space] <-> D-Alanine [cytosol] + H+ [cytosol] | several | - | WP_011273146.1 or WP_011273721.1 | -
Dodecanoate transport via proton symport | Dodecanoate (n-C12:0) [periplasm] + H+ [periplasm] -> Dodecanoate (n-C12:0) [cytosol] + H+ [cytosol] | several | - | - | -
Dipeptide transport via ABC system  cgly | ATP [cytosol] + H2O [cytosol] + Cys-Gly [extracellular space] -> ADP [cytosol] + Cys-Gly [cytosol] + H+ [cytosol] + Phosphate [cytosol] | several | - | - | -
D-serine transport via proton symport | H+ [extracellular space] + D-Serine [extracellular space] <-> H+ [cytosol] + D-Serine [cytosol] | several | - | WP_011273146.1 | -
Iron (II) transport via ABC system | ATP [cytosol] + H2O [cytosol] + Fe2+ [extracellular space] -> ADP [cytosol] + Fe2+ [cytosol] + H+ [cytosol] + Phosphate [cytosol] | several | - | WP_011273120.1 and WP_011273121.1 | -
Iron (III) transport via ABC system | ATP [cytosol] + H2O [cytosol] + Fe3+ [extracellular space] -> ADP [cytosol] + Fe3+ [cytosol] + H+ [cytosol] + Phosphate [cytosol] | several | 3.6.3.30 | WP_011273120.1 and WP_011273121.1 | -
Folate transport via proton simport | H+ [extracellular space] + Folate [extracellular space] <-> H+ [cytosol] + Folate [cytosol] | several | - | - | -
D-fructose transport via PEP:Pyr PTS | Phosphoenolpyruvate [cytosol] + D-Fructose [extracellular space] -> D-Fructose 1-phosphate [cytosol] + Pyruvate [cytosol] | several | - | - | -
Fumarate reversible transport via symport | Fumarate [extracellular space] + H+ [extracellular space] <-> Fumarate [cytosol] + H+ [cytosol] | several | - | CJEIK_RS07100 | -
D-galactose transport via ABC system | ATP [cytosol] + H2O [cytosol] + D-Galactose [extracellular space] -> ADP [cytosol] + D-Galactose [cytosol] + H+ [cytosol] + Phosphate [cytosol] | several | 3.6.3.17 | - | -
D-gluconate transport via proton symport, reversible | D-Gluconate [extracellular space] + H+ [extracellular space] <-> D-Gluconate [cytosol] + H+ [cytosol] | several | - | - | -
D-glucuronate transport via proton symport, reversible | D-Glucuronate [extracellular space] + H+ [extracellular space] <-> D-Glucuronate [cytosol] + H+ [cytosol] | several | - | - | -
L-glutamate transport via ABC system | ATP [cytosol] + H2O [cytosol] + L-Glutamate [extracellular space] -> ADP [cytosol] + L-Glutamate [cytosol] + H+ [cytosol] + Phosphate [cytosol] | several | 3.6.3.21 | WP_011273410.1 and WP_011273411.1 | -
Glycerol 3 phosphate transport in via proton symport | Glycerol 3-phosphate [extracellular space] + H+ [extracellular space] -> Glycerol 3-phosphate [cytosol] + H+ [cytosol] | several | - | - | -
Glycine betaine transport via proton symport, reversible | Glycine betaine [extracellular space] + H+ [extracellular space] <-> Glycine betaine [cytosol] + H+ [cytosol] | several | - | WP_041626188.1 | -
Mercury transport | Hg2+ [extracellular space] <-> Hg2+ [cytosol] | several | - | WP_011273185.1 | -
L isoleucine reversible transport via proton symport | H+ [extracellular space] + L-Isoleucine [extracellular space] <-> H+ [cytosol] + L-Isoleucine [cytosol] | several | - | WP_011273013.1 | -
Inositol transport in via proton symport | H+ [extracellular space] + Myo-Inositol [extracellular space] <-> H+ [cytosol] + Myo-Inositol [cytosol] | several | - | - | -
Potassium ABC transporter | ATP [cytosol] + H2O [cytosol] + Potassium [extracellular space] -> ADP [cytosol] + H+ [cytosol] + Potassium [cytosol] + Phosphate [cytosol] | several | 3.6.3.12 | WP_011273767.1 and WP_011273768.1 and WP_011273769.1 | -
L leucine reversible transport via proton symport | H+ [extracellular space] + L-Leucine [extracellular space] <-> H+ [cytosol] + L-Leucine [cytosol] | several | - | WP_011273013.1 | -
L-leucine transport in via sodium symport | L-Leucine [periplasm] + Sodium [periplasm] <-> L-Leucine [cytosol] + Sodium [cytosol] | several | - | WP_011273013.1 | -
L malate reversible transport via proton symport | H+ [extracellular space] + L-Malate [extracellular space] <-> H+ [cytosol] + L-Malate [cytosol] | several | - | CJEIK_RS07100 | -
Na+/malate symporter | L-Malate [extracellular space] + Sodium [extracellular space] -> L-Malate [periplasm] + Sodium [periplasm] | several | - | - | -
Maltotriose transport via ABC system | ATP [cytosol] + H2O [cytosol] + Maltotriose [extracellular space] -> ADP [cytosol] + H+ [cytosol] + Maltotriose [cytosol] + Phosphate [cytosol] | several | 3.6.3 | - | -
MAN1P transport inout via proton symport | H+ [extracellular space] + D-Mannose 1-phosphate [extracellular space] <-> H+ [cytosol] + D-Mannose 1-phosphate [cytosol] | several | - | - | -
L-methionine transport via ABC system | ATP [cytosol] + H2O [cytosol] + L-Methionine [extracellular space] -> ADP [cytosol] + H+ [cytosol] + L-Methionine [cytosol] + Phosphate [cytosol] | several | - | WP_011274078.1 and WP_011274079.1 and WP_011274080.1 | -
Magnesium transport in/out via permease (no H+) | Magnesium [extracellular space] -> Magnesium [cytosol] | several | - | WP_011273850.1 or WP_011274287.1 | -
Manganese transport via ABC system | ATP [cytosol] + H2O [cytosol] + Mn2+ [extracellular space] -> ADP [cytosol] + H+ [cytosol] + Mn2+ [cytosol] + Phosphate [cytosol] | several | 3.6.3.35 | WP_011274182.1 and WP_011274183.1 and WP_080561533.1 | -
Manganese transport in via proton symport | H+ [extracellular space] + Mn2+ [extracellular space] -> H+ [cytosol] + Mn2+ [cytosol] | several | - | CJEIK_RS00090 | -
Methanesulfonate transport via ABC system | ATP [cytosol] + H2O [cytosol] + Methanesulfonate [extracellular space] -> ADP [cytosol] + H+ [cytosol] + Methanesulfonate [cytosol] + Phosphate [cytosol] | several | - | - | -
NADH: quinone oxidoreductas, NQR-type | 4 H+ [cytosol] + Sodium [cytosol] + Nicotinamide adenine dinucleotide - reduced [cytosol] + Ubiquinone-8 [cytosol] -> Nicotinamide adenine dinucleotide [cytosol] + Ubiquinol-8 [cytosol] + 3 H+ [periplasm] + Sodium [periplasm] | several | - | - | -
Sodium proton antiporter (H:NA is 2) | Sodium [cytosol] + 2 H+ [extracellular space] -> 2 H+ [cytosol] + Sodium [extracellular space] | several | - | WP_011273142.1 | -
Nitrate transport in via nitrite antiport | Nitrite [cytosol] + Nitrate [extracellular space] -> Nitrate [cytosol] + Nitrite [extracellular space] | several | - | - | -
O-antigen unit (O5) translocase | H+ [periplasm] + Undecaprenyl diphosphate galactose-rhamnose-mannose-abequose-acetyl [cytosol] -> H+ [cytosol] + Undecaprenyl diphosphate galactose-rhamnose-mannose-abequose-acetyl [periplasm] | several | - | - | -
O-antigen unit (O5) translocase | Undecaprenyl diphosphate galactose-rhamnose-mannose-abequose-acetyl [periplasm] -> Undecaprenyl diphosphate galactose-rhamnose-mannose-abequose-acetyl [extracellular space] | several | - | - | -
Octadecanoate transport via proton symport | H+ [periplasm] + Octadecanoate (n-C18:0) [periplasm] -> H+ [cytosol] + Octadecanoate (n-C18:0) [cytosol] | several | - | - | -
Octadecenoate transport via proton symport | H+ [periplasm] + Octadecenoate (n-C18:1) [periplasm] -> H+ [cytosol] + Octadecenoate (n-C18:1) [cytosol] | several | - | - | -
Phosphate transport via ABC system | ATP [cytosol] + H2O [cytosol] + Phosphate [extracellular space] -> ADP [cytosol] + H+ [cytosol] + 2 Phosphate [cytosol] | several | 3.6.3.27 | pstB | -
Sulfate transport in via proton symport | H+ [extracellular space] + Sulfate [extracellular space] -> H+ [cytosol] + Sulfate [cytosol] | several | - | WP_011272914.1 | -
Sulfur diffusion | Sulfur [extracellular space] <-> Sulfur [cytosol] | several | - | none (spontaneous) | -
Taurine transport via ABC system | ATP [cytosol] + H2O [cytosol] + Taurine [extracellular space] -> ADP [cytosol] + H+ [cytosol] + Phosphate [cytosol] + Taurine [cytosol] | several | 3.6.3.36 | - | -
L threonine reversible transport via proton symport | H+ [extracellular space] + L-Threonine [extracellular space] <-> H+ [cytosol] + L-Threonine [cytosol] | several | - | WP_034969878.1 | -
L valine reversible transport via proton symport | H+ [extracellular space] + L-Valine [extracellular space] <-> H+ [cytosol] + L-Valine [cytosol] | several | - | WP_011273013.1 | -
Citrate transport in via Co complex | Citrate [extracellular space] + Co2+ [extracellular space] + H+ [extracellular space] -> Citrate [cytosol] + Co2+ [cytosol] + H+ [cytosol] | several | - | - | -
Cobalt (Co+2) transport via diffusion (extracellular to cytoplasm) | Co2+ [cytosol] <-> Co2+ [extracellular space] | several | - | WP_011274287.1 | -
Copper transport via ABC system | ATP [cytosol] + H2O [cytosol] + Cu2+ [extracellular space] -> ADP [cytosol] + Cu2+ [cytosol] + H+ [cytosol] + Phosphate [cytosol] | several | 3.6.3.4 | WP_011273270.1 | -
Copper export via ATPase | ATP [cytosol] + Cu2+ [cytosol] + H2O [cytosol] -> ADP [cytosol] + H+ [cytosol] + Phosphate [cytosol] + Cu2+ [extracellular space] | several | 3.6.3.4 | WP_011273270.1 or CJEIK_RS07660 | -
Zinc transport out via antiport | Zinc [cytosol] + H+ [extracellular space] + Potassium [extracellular space] -> H+ [cytosol] + Potassium [cytosol] + Zinc [extracellular space] | several | - | WP_080561531.1 | -
Zinc transport via ABC system | ATP [cytosol] + H2O [cytosol] + Zinc [extracellular space] -> ADP [cytosol] + H+ [cytosol] + Phosphate [cytosol] + Zinc [cytosol] | several | 3.6.3.5 | WP_011274182.1 and WP_011274183.1 and WP_080561533.1 | -

Subsystem: Transport